Fatty Acid Degradation in an organism or community that the file does not name
Subsystem of SRR9274592.asm1 (Gibbons-Lab/2021_microbiome_course_data), a genome-scale metabolic model of an organism or community that the file does not name. It holds 6 reactions and 7 genes.
The model file names no subsystems; reactions are grouped by the subsystem or pathway that their identifiers have in BiGG, VMH, KEGG or MetaCyc, so a group may be only a fragment of its pathway.

1. Acyl-CoA dehydrogenase (butanoyl-CoA) (ACOAD1), EC 1.3.1.44, 1.3.1.9, 1.3.99.2
   Crotonoyl-CoA + H+ + NADH => Butanoyl-CoA + NAD+  (cytosol)
   Genes: k141_128_58

2. Acyl-CoA dehydrogenase (hexanoyl-CoA) (ACOAD2), EC 1.3.1.44
   H+ + Trans-Hex-2-enoyl-CoA + NADH <=> Hexanoyl-CoA (n-C6:0CoA) + NAD+  (cytosol)
   Genes: k141_128_58

3. Acyl-CoA dehydrogenase (octanoyl-CoA) (ACOAD3), EC 1.3.99.3
   NAD+ + Octanoyl-CoA (n-C8:0CoA) <=> H+ + NADH + Trans-Oct-2-enoyl-CoA  (cytosol)
   Genes: k141_128_58

4. Fatty acid  CoA ligase  tetradecanoate (FACOAL140)
   ATP + CoA + Tetradecanoate (n-C14:0) => AMP + Diphosphate + Tetradecanoyl-CoA (n-C14:0CoA)  (cytosol)
   Genes: k141_143_18 or k141_146_13 or k141_38_16 or k141_38_47 or k141_88_178

5. Acyl-CoA dehydrogenase (tetradecanoyl-CoA) (ACOAD6), EC 1.3.99.3
   NAD+ + Tetradecanoyl-CoA (n-C14:0CoA) <=> H+ + NADH + Trans-Tetradec-2-enoyl-CoA  (cytosol)
   Genes: k141_128_58

6. HBCH
   (S)-3-Hydroxybutanoyl-CoA + 4 H+ => Crotonyl-CoA + H2O  (cytosol)
   Genes: k141_39_59